Path2Models BMID000000140881: Styrene degradation
Organism: Ilyobacter polytropus (strain DSM 2926 / CuHBu1)
2 reactions and 3 genes.
The model assigns no subsystems; reactions are grouped by the KEGG pathway of their KEGG reaction, so a group may be only a fragment of its pathway. Arrows are two-way because the pipeline did not curate directions.

reaction | equation | compartment | EC | gene rule | PMID
R05508 | (S)-lactate + acetyl-CoA(4-) <=> lactoyl-CoA(4-) + acetate | intracellular | 2.8.3.1 | Ilyop_0272 | -
4-fumarylacetoacetate fumarylhydrolase | H2O + 4-fumarylacetoacetate(2-) <=> H(+) + acetoacetate + fumarate(2-) | intracellular | 3.7.1.2 | MetaCyc_GJ9I_270_MONOMER or MetaCyc_GJ9I_1003_MONOMER | -